Ethylbenzene degradation in Xanthomonas campestris pv. raphani 756C
Subsystem of Path2Models BMID000000142645, a genome-scale metabolic model of Xanthomonas campestris pv. raphani 756C. It holds 1 reaction and 1 gene.
The model assigns no subsystems; reactions are grouped by the KEGG pathway of their KEGG reaction, so a group may be only a fragment of its pathway. Arrows are two-way because the pipeline did not curate directions.

reaction | equation | compartment | EC | gene rule | PMID
R05440 | H(+) + NADH(2-) + ethylbenzene + dioxygen ⇌ cis-1,2-dihydro-3-ethylcatechol + NAD(+) | intracellular | 1.14.12.- | XCR_3136 | -